One subsystem of AGORA2 Prevotella oulorum F0390, a genome-scale metabolic model of Prevotella oulorum F0390, version 2.01: 12 reactions and 10 genes.
Reactions are grouped by the subsystem they have in other AGORA2 strains.

1. Deoxyribokinase, EC 2.7.1.15
   ATP + 2-deoxy-D-ribose -> 2-deoxy-D-ribose 5-phosphate(2-) + ADP + proton  (cytoplasm)
   Genes: HMPREF9431_RS06840

2. 2-Deoxy-D-ribose-5-phosphate acetaldehyde-lyase, EC 4.1.2.4
   2-deoxy-D-ribose 5-phosphate(2-) <-> Acetaldehyde + Glyceraldehyde 3-phosphate  (cytoplasm)
   Genes: deoC

3. Transaldolase, EC 2.2.1.2
   Glyceraldehyde 3-phosphate + Sedoheptulose 7-phosphate <-> D-Erythrose 4-phosphate + D-Fructose 6-phosphate  (cytoplasm)

4. Sedoheptulose 1,7-bisphosphate D-glyceraldehyde-3-phosphate-lyase, EC 4.1.2.13
   Sedoheptulose 1,7-bisphosphate <-> Dihydroxyacetone phosphate + D-Erythrose 4-phosphate  (cytoplasm)
   Genes: HMPREF9431_RS06160

5. Transketolase, EC 2.2.1.1
   D-Erythrose 4-phosphate + D-xylulose 5-phosphate(2-) <-> D-Fructose 6-phosphate + Glyceraldehyde 3-phosphate  (cytoplasm)
   Genes: HMPREF9431_RS01905 or HMPREF9431_RS01245 or HMPREF9431_RS01240

6. Transketolase, EC 2.2.1.1
   alpha-D-Ribose 5-phosphate + D-xylulose 5-phosphate(2-) <-> Glyceraldehyde 3-phosphate + Sedoheptulose 7-phosphate  (cytoplasm)
   Genes: HMPREF9431_RS01905 or HMPREF9431_RS01245 or HMPREF9431_RS01240

7. ATPSedoheptulose 7-phosphate 1-phosphotransferase, EC 2.7.1.11
   ATP + Sedoheptulose 7-phosphate -> ADP + proton + Sedoheptulose 1,7-bisphosphate  (cytoplasm)
   Genes: pfkA

8. 2-Deoxy-D-Ribose 1-Phosphate 1, 5-Phosphomutase Ec:5.4.2.7
   2-Deoxy-D-ribose 1-phosphate <-> 2-deoxy-D-ribose 5-phosphate(2-)  (cytoplasm)

9. Ribokinase, EC 2.7.1.15
   ATP + D-ribose -> ADP + proton + alpha-D-Ribose 5-phosphate  (cytoplasm)
   Genes: HMPREF9431_RS06840

10. Phosphoribosylpyrophosphate Synthetase, EC 2.7.6.1
   ATP + alpha-D-Ribose 5-phosphate <-> AMP + proton + 5-Phospho-alpha-D-ribose 1-diphosphate  (cytoplasm)
   Genes: HMPREF9431_RS05150

11. Ribose-5-Phosphate Isomerase, EC 5.3.1.6
   alpha-D-Ribose 5-phosphate <-> D-ribulose 5-phosphate(2-)  (cytoplasm)
   Genes: rpiB

12. Ribulose 5-Phosphate 3-Epimerase, EC 5.1.3.1
   D-ribulose 5-phosphate(2-) <-> D-xylulose 5-phosphate(2-)  (cytoplasm)
   Genes: rpe

Genes: HMPREF9431_RS06840, deoC, HMPREF9431_RS06160, pfkA, HMPREF9431_RS05150, rpe, rpiB, HMPREF9431_RS01905, HMPREF9431_RS01245, HMPREF9431_RS01240

Subsystem: Pentose phosphate pathway